Terpenoid backbone biosynthesis in Acinetobacter johnsonii XBB1
Subsystem of KBase model GCF_001484935.1, a genome-scale metabolic model of Acinetobacter johnsonii XBB1. It holds 12 reactions and 7 genes.
The model file names no subsystems; reactions are grouped by the subsystem or pathway that their identifiers have in BiGG, VMH, KEGG or MetaCyc, so a group may be only a fragment of its pathway.

1. dimethyallyl diphosphate:NADP+ oxidoreductase (rxn04996_c0), EC 1.17.1.2
   NADPH + H+ + 1-Hydroxy-2-methyl-2-butenyl 4-diphosphate -> H2O + NADP + DMAPP  (cytosol)
   Genes: RZ95_RS01595

2. Dimethylallyl-diphosphate:isopentenyl-diphosphate (rxn01213_c0), EC 2.5.1.1
   Isopentenyldiphosphate + DMAPP -> PPi + H+ + Geranyldiphosphate  (cytosol)
   Genes: RZ95_RS12440

3. Geranyl-diphosphate:isopentenyl-diphosphate geranyltrans-transferase (rxn01466_c0), EC 2.5.1.10
   Isopentenyldiphosphate + Geranyldiphosphate -> PPi + H+ + Farnesyldiphosphate  (cytosol)
   Genes: RZ95_RS12440

4. Undecaprenyl diphosphate synthase (rxn09345_c0), EC 2.5.1.31
   8 Isopentenyldiphosphate + Farnesyldiphosphate <-> 8 PPi + 8 H+ + Bactoprenyl diphosphate  (cytosol)
   Genes: RZ95_RS06330

5. (2E,6E)-farnesyl-diphosphate:isopentenyl-diphosphate farnesyltranstransferase (adding 3 isopentenyl units) (rxn13477_c0), EC 2.5.1.83
   3 Isopentenyldiphosphate + Farnesyldiphosphate -> 3 PPi + 3 H+ + all-trans-Hexaprenyl diphosphate  (cytosol)

6. 1-Deoxy-D-xylulose-5-phosphate isomeroreductase (rxn03958_c0), EC 1.1.1.267
   NADP + 2-C-methyl-D-erythritol4-phosphate <-> NADPH + H+ + 1-deoxy-D-xylulose5-phosphate  (cytosol)
   Genes: RZ95_RS06340

7. 1-hydroxy-2-methyl-2-(E)-butenyl 4-diphosphate reductase (dmpp) (rxn08352_c0), EC 1.17.1.2
   NADH + H+ + 1-Hydroxy-2-methyl-2-butenyl 4-diphosphate -> H2O + NAD + DMAPP  (cytosol)
   Genes: RZ95_RS01595

8. isopentenyl-diphosphate:NAD+ oxidoreductase (rxn08756_c0), EC 1.17.1.2
   NADH + H+ + 1-Hydroxy-2-methyl-2-butenyl 4-diphosphate -> H2O + NAD + Isopentenyldiphosphate  (cytosol)
   Genes: RZ95_RS01595

9. CTP: 2-C-Methyl-D-erythritol 4-phosphate cytidylyltransferase (rxn03907_c0), EC 2.7.7.60
   CTP + 2-C-methyl-D-erythritol4-phosphate <-> PPi + 4--cytidine5-diphospho-2-C-methyl-D-erythritol  (cytosol)
   Genes: RZ95_RS06735

10. ATP:4-(Cytidine 5'-diphospho)-2-C-methyl-D-erythritol 2-phosphotransferase (rxn03908_c0), EC 2.7.1.148
   ATP + 4--cytidine5-diphospho-2-C-methyl-D-erythritol <-> ADP + H+ + 2-phospho-4--cytidine5-diphospho-2-C-methyl-D-erythritol  (cytosol)
   Genes: RZ95_RS04155

11. 2-Phospho-4-(cytidine 5'-diphospho)-2-C-methyl-D-erythritol CMP-lyase (cyclizing) (rxn03910_c0), EC 4.6.1.12
   2-phospho-4--cytidine5-diphospho-2-C-methyl-D-erythritol <-> CMP + 2-C-methyl-D-erythritol2-4-cyclodiphosphate  (cytosol)
   Genes: RZ95_RS09660

12. isopentenyl-diphosphate:NAD(P)+ oxidoreductase (rxn04113_c0), EC 1.17.1.2
   NADPH + H+ + 1-Hydroxy-2-methyl-2-butenyl 4-diphosphate -> H2O + NADP + Isopentenyldiphosphate  (cytosol)
   Genes: RZ95_RS01595

Genes: RZ95_RS01595, RZ95_RS06340, RZ95_RS09660, RZ95_RS04155, RZ95_RS06735, RZ95_RS12440, RZ95_RS06330